Glycine, serine, alanine, and threonine metabolism in Pseudomonas stutzeri TS44
Subsystem of AGORA2 Pseudomonas stutzeri TS44, a genome-scale metabolic model of Pseudomonas stutzeri TS44, version 2.01. It holds 16 reactions and 26 genes.
Reactions are grouped by the subsystem they have in other AGORA2 strains.

reaction | equation | compartment | EC | gene rule | PMID
aspartate kinase, irreversible | L-aspartate + ATP → 4-Phospho-L-aspartate + ADP | cytoplasm | - | 477228.3.3647.peg | -
aspartate-semialdehyde dehydrogenase | L-Aspartate 4-semialdehyde + NADP+ + phosphate ⇌ 4-Phospho-L-aspartate + H+ + NADPH | cytoplasm | 1.2.1.11 | 477228.3.1405_2.peg | -
homoserine dehydrogenase (NADH) | L-homoserine + NAD+ ⇌ L-Aspartate 4-semialdehyde + H+ + NADH | cytoplasm | 1.1.1.3 | 477228.3.2762.peg or 477228.3.908.peg | -
homoserine dehydrogenase (NADPH) | L-homoserine + NADP+ ⇌ L-Aspartate 4-semialdehyde + H+ + NADPH | cytoplasm | 1.1.1.3 | 477228.3.2762.peg or 477228.3.908.peg | -
homoserine kinase | ATP + L-homoserine → ADP + H+ + O-phosphonato-L-homoserine(2-) | cytoplasm | 2.7.1.39 | 477228.3.2698_6.peg or 477228.3.374_6.peg | -
Threonine Synthase | H2O + O-phosphonato-L-homoserine(2-) → phosphate + L-threonine | cytoplasm | 4.2.3.1 | 477228.3.907.peg | -
L-Threonine Deaminase | L-threonine → 2-Oxobutanoate + Ammonium | cytoplasm | 4.3.1.19 | 477228.3.135_3.peg | -
3-Phospho-D-glycerateNAD+ 2-oxidoreductase | 3-Phospho-D-glycerate + NAD+ ⇌ 3-phosphonatooxypyruvate(3-) + H+ + NADH | cytoplasm | 1.1.1.95 | 477228.3.142.peg or 477228.3.1499.peg or 477228.3.987.peg | -
Phosphoserine Transaminase | 3-phosphonatooxypyruvate(3-) + L-glutamate → 2-Oxoglutarate + O-Phospho-L-serine | cytoplasm | 2.6.1.52 | 477228.3.2705_2.peg or 477228.3.3708_2.peg | -
Phosphoserine Phosphatase (L-Serine) | H2O + O-Phospho-L-serine → phosphate + L-serine | cytoplasm | 3.1.3.3 | 477228.3.133_4.peg or 477228.3.476_4.peg | -
Glycine Hydroxymethyltransferase, Reversible | L-serine + 5,6,7,8-Tetrahydrofolate ⇌ Glycine + H2O + 5,10-Methylenetetrahydrofolate | cytoplasm | 2.1.2.1 | 477228.3.1585.peg or 477228.3.2835.peg or 477228.3.2918.peg | -
glycine-cleavage complex | Glycine + H+ + Lipoylprotein → S-Aminomethyldihydrolipoylprotein + CO2 | cytoplasm | 1.4.4.2 | YO5_RS14525 | -
glycine cleavage complex | S-Aminomethyldihydrolipoylprotein + 5,6,7,8-Tetrahydrofolate → Dihydrolipolprotein + 5,10-Methylenetetrahydrofolate + Ammonium | cytoplasm | 2.1.2.10 | (YO5_RS03500 or YO5_RS14545) and (YO5_RS03495 or YO5_RS14520) | -
glycine-cleavage complex | Dihydrolipolprotein + NAD+ → H+ + Lipoylprotein + NADH | cytoplasm | 1.8.1.4 | ((YO5_RS14520 or YO5_RS03495) and YO5_RS14525) or ((YO5_RS03495 or YO5_RS14520) and unknown genes | -
sarcosine oxidase | H2O + O2 + Sarcosine → formaldehyde + Glycine + Hydrogen peroxide | cytoplasm | 1.5.3.1 | YO5_RS14090 and YO5_RS14100 | -
d_Serine deaminase | D-serine → Ammonium + Pyruvate | cytoplasm | 4.3.1.18 | YO5_RS04830 | -